iso-bile acids biosynthesis I in an organism or community that the file does not name
Subsystem of Borkfalkia_sp904373255_corn_gapFilled_adapted (ParkinsonLab/Chicken_microbiome), a genome-scale metabolic model of an organism or community that the file does not name. It holds 8 reactions and 2 genes.

1. 3alpha-Hydroxy-5beta-cholanate:NAD+ oxidoreductase, EC 1.1.1.52
   NAD + Lithocholate ⇌ H+ + NADH + 3-Oxo-5beta-cholanate  (cytosol)
   Genes: k141_255_20010_18499
   KEGG R04139; MetaNetX MNXR108682

2. 3beta-hydroxycholanate 3-dehydrogenase (NAD+) forming isoLCA, EC 1.1.1.391
   NAD + Isolithocholate ⇌ H+ + NADH + 3-Oxo-5beta-cholanate  (cytosol)
   Genes: k141_207_5932_6711

3. 3,7,12-trioxo-5beta-cholanate dehydrogenase, EC 1.1.1.52
   NAD + Cholate ⇌ H+ + NADH + (5beta,7alpha,12alpha)-7,12-dihydroxy-3-oxocholan-24-oate  (cytosol)
   Genes: k141_255_20010_18499

4. 3beta-hydroxysteroid dehydrogenase, EC 1.1.1.391
   H+ + NADH + (5beta,7alpha,12alpha)-7,12-dihydroxy-3-oxocholan-24-oate ⇌ NAD + (3beta,5beta,7alpha,12alpha)-3,7,12-trihydroxycholan-24-oate  (cytosol)
   Genes: k141_207_5932_6711

5. 3beta-hydroxycholanate 3-dehydrogenase (NAD+) forming isoDCA, EC 1.1.1.391
   NAD + 3beta,12alpha-dihydroxy-5beta-cholan-24-oate ⇌ H+ + NADH + (5beta,12alpha)-12-hydroxy-3-oxocholan-24-oate  (cytosol)
   Genes: k141_207_5932_6711

6. 3alpha-hydroxycholanate dehydrogenase (NAD+) utilizing DCA, EC 1.1.1.52
   NAD + Deoxycholate ⇌ H+ + NADH + (5beta,12alpha)-12-hydroxy-3-oxocholan-24-oate  (cytosol)
   Genes: k141_255_20010_18499

7. 3-alpha hydroxysteroid dehydrogenase, NAD+ dependent, EC 1.1.1.52
   NAD [cytosol] + Cholate [extracellular space] ⇌ H+ [cytosol] + NADH [cytosol] + (5beta,7alpha,12alpha)-7,12-dihydroxy-3-oxocholan-24-oate [extracellular space]
   Genes: k141_255_20010_18499

8. 3-beta hydroxysteroid dehydrogenase, NAD+ dependent, EC 1.1.1.391
   H+ [cytosol] + NADH [cytosol] + (5beta,7alpha,12alpha)-7,12-dihydroxy-3-oxocholan-24-oate [extracellular space] ⇌ NAD [cytosol] + (3beta,5beta,7alpha,12alpha)-3,7,12-trihydroxycholan-24-oate [extracellular space]
   Genes: k141_207_5932_6711